1496.5622.PATRIC.KEGGprot.bhi (csbl/cdifficile_diet_interactions): Cyanoamino acid metabolism
Organism: an organism or community that the file does not name
5 reactions and 4 genes.
The model file names no subsystems; reactions are grouped by the subsystem or pathway that their identifiers have in BiGG, VMH, KEGG or MetaCyc, so a group may be only a fragment of its pathway.
Gene identifiers with a prefix, such as now:GBF35_11770, appear to be sequence matches in KEGG and can belong to other species.

1. (R)-Prunasin beta-D-glucohydrolase, EC 3.2.1.118
   H2O + (R)-Prunasin ⇌ Mandelonitrile + ALPHA-D-GLUCOSE  (cytosol)
   Genes: now:GBF35_11770

2. amygdalin beta-glucosidase, EC 3.2.1.117
   (R)-Prunasin + ALPHA-D-GLUCOSE ⇌ (R)-Amygdalin + H2O  (cytosol)
   Genes: now:GBF35_11770

3. (5-Glutamyl)-peptide:amino-acid 5-glutamyltransferase, EC 2.3.2.2
   L-3-Cyanoalanine + L-Glutamate ⇌ gamma-Glutamyl-beta-cyanoalanine + H2O  (cytosol)
   Genes: cdf:CD630_15340

4. alpha-Aminopropiononitrile aminohydrolase, EC 3.5.5.1
   alpha-Aminopropiononitrile + 2 H2O + H+ ⇌ D-Alanine + NH3  (cytosol)
   Genes: cdf:CD630_28420 or lrs:PX52LOC_04805

5. gamma-Amino-gamma-cyanobutanoate aminohydrolase, EC 3.5.5.1
   4-Amino-4-cyanobutanoic acid + 2 H2O ⇌ NH3 + D-Glutamate  (cytosol)
   Genes: cdf:CD630_28420 or lrs:PX52LOC_04805

Genes: now:GBF35_11770, cdf:CD630_15340, cdf:CD630_28420, lrs:PX52LOC_04805